Lactobacillus plantarum subsp. plantarum P-8 (Tjmoutinho/Lactobacillus): Taurine and hypotaurine metabolism
Organism: Lactiplantibacillus plantarum subsp. plantarum
3 reactions and 6 genes.
The model file names no subsystems; reactions are grouped by the subsystem or pathway that their identifiers have in BiGG, VMH, KEGG or MetaCyc, so a group may be only a fragment of its pathway.

- ATP + Acetate ⇌ ADP + Acetylphosphate in the cytosol. ATP:acetate phosphotransferase (EC 2.7.2.1, 2.7.2.15), encoded by 767468__SBML_DOT0SBML_DOT__peg_._182 or 767468__SBML_DOT0SBML_DOT__peg_._1837 or 767468__SBML_DOT0SBML_DOT__peg_._268 or 767468__SBML_DOT0SBML_DOT__peg_._3092.
- Phosphate + Acetyl-CoA ⇌ CoA + Acetylphosphate in the cytosol. acetyl-CoA:phosphate acetyltransferase (EC 2.3.1.8), encoded by 767468__SBML_DOT0SBML_DOT__peg_._604.
- L-Arginine + Taurine ⇌ Ornithine + Taurocyamine in the cytosol. L-arginine:taurine amidinotransferase (EC 2.1.4.1), encoded by 767468__SBML_DOT0SBML_DOT__peg_._2867.